# Pentose and glucuronate interconversions - Nostoc sp. UHCC 0702
KEGG pathway nosu00040
Organism: Nostoc sp. UHCC 0702 (Prokaryotes > Bacteria > Cyanobacteriota > Nostoc)
The steps and any description are KEGG's general ones. This genome's genes are matched to them by orthology.
Only part of this genome's gene assignments is listed here.
Class: Metabolism > Carbohydrate metabolism

[Reactions]
* 2,5-Dioxopentanoate => 2-Oxoglutarate. 2,5-Dioxopentanoate + NAD+ + H2O <=> 2-Oxoglutarate + NADH + H+ (R11768, EC 1.2.1.-). Catalysed by alpha-ketoglutaric semialdehyde dehydrogenase: JYQ62_33435.
* D-Ribulose 5-phosphate <=> D-Xylulose 5-phosphate (R01529, EC 5.1.3.1). Catalysed by ribulose-phosphate 3-epimerase: JYQ62_13350.
* D-Ribulose <=> D-Ribulose 5-phosphate. ATP + D-Ribulose <=> ADP + D-Ribulose 5-phosphate (R01526, EC 2.7.1.47). Catalysed by D-ribulokinase: JYQ62_02660.
